One carbon pool by folate in Thermocrinis albus (strain DSM 14484 / JCM 11386 / HI 11/12)
Subsystem of Path2Models BMID000000140281, a genome-scale metabolic model of Thermocrinis albus (strain DSM 14484 / JCM 11386 / HI 11/12). It holds 22 reactions and 16 genes.
The model assigns no subsystems; reactions are grouped by the KEGG pathway of their KEGG reaction, so a group may be only a fragment of its pathway. Arrows are two-way because the pipeline did not curate directions.

reaction | equation | compartment | EC | gene rule | PMID
MNXR16754_i: 5,10-methylenetetrahydrofolate,NADPH:dUMP C-methyltransferase | H(+) + (6R)-5,10-methylenetetrahydrofolate + dUMP + NADPH ⇌ dTMP + NADP(+) + (6S)-5,6,7,8-tetrahydrofolate | intracellular | 2.1.1.148 | Thal_0890 or MetaCyc_GHKY_918_MONOMER | -
MNXR5095_i: 5,10-Methylenetetrahydrofolate:dUMP C-methyltransferase | (6R)-5,10-methylenetetrahydrofolate + dUMP ⇌ dTMP + dihydrofolate(2-) | intracellular | 2.1.1.45 | - | -
MNXR1561_i: 5,6,7,8-tetrahydrofolate:NADP+ oxidoreductase | H(+) + dihydrofolate(2-) + NADPH ⇌ NADP(+) + (6S)-5,6,7,8-tetrahydrofolate | intracellular | 1.5.1.3 | - | -
MNXR3645_i: 5-methyltetrahydrofolate:NADP+ oxidoreductase | H(+) + (6R)-5,10-methylenetetrahydrofolate + NADPH ⇌ 5-methyltetrahydrofolate(2-) + NADP(+) | intracellular | 1.5.1.20, 1.7.99.5 | Thal_0525 | -
MNXR3644_i: 5-methyltetrahydrofolate:NAD+ oxidoreductase | H(+) + NADH(2-) + (6R)-5,10-methylenetetrahydrofolate ⇌ 5-methyltetrahydrofolate(2-) + NAD(+) | intracellular | 1.5.1.20 | Thal_0525 or MetaCyc_GHKY_534_MONOMER | -
MNXR3495_i: 5-Methyltetrahydrofolate:L-homocysteine S-methyltransferase | L-methionine zwitterion + (6S)-5,6,7,8-tetrahydrofolate ⇌ homocysteine zwitterion + 5-methyltetrahydrofolate(2-) | intracellular | 2.1.1.13, 2.1.1.14 | Thal_1474 | -
MNXR8683_i: 5-methyltetrahydrofolate:ferredoxin oxidoreductase | 2 H(+) + 2 reduced ferredoxin + (6R)-5,10-methylenetetrahydrofolate ⇌ 2 oxidized ferredoxin + 5-methyltetrahydrofolate(2-) | intracellular | 1.5.7.1 | Thal_0525 | -
MNXR15078_i: Trimethylsulfonium:tetrahydrofolate N-methyltransferase | H(+) + 5-methyltetrahydrofolate(2-) + dimethyl sulfide ⇌ trimethylsulfonium + (6S)-5,6,7,8-tetrahydrofolate | intracellular | 2.1.1.19 | - | -
MNXR2551_i: 10-Formyltetrahydrofolate:5'-phosphoribosylglycinamide formyltransferase | H(+) + N(2)-formyl-N(1)-(5-phospho-D-ribosyl)glycinamide(2-) + (6S)-5,6,7,8-tetrahydrofolate ⇌ 10-formyltetrahydrofolate(2-) + N(1)-(5-phospho-D-ribosyl)glycinamide(1-) | intracellular | 2.1.2.2 | Thal_0389 or Thal_1582 or MetaCyc_GHKY_397_MONOMER | -
MNXR588_i: 10-Formyltetrahydrofolate:5'-phosphoribosyl-5-amino-4-imidazolecarboxamide formyltransferase | 10-formyltetrahydrofolate(2-) + 5-amino-1-(5-phospho-D-ribosyl)imidazole-4-carboxamide(2-) ⇌ 5-formamido-1-(5-phospho-D-ribosyl)imidazole-4-carboxamide(2-) + (6S)-5,6,7,8-tetrahydrofolate | intracellular | 2.1.2.3 | Thal_1582 or Thal_0389 or MetaCyc_GHKY_1631_MONOMER | -
MNXR2619_i: 5,10-Methylenetetrahydrofolate:glycine hydroxymethyltransferase | (6R)-5,10-methylenetetrahydrofolate + H2O + glycine ⇌ L-serine + (6S)-5,6,7,8-tetrahydrofolate | intracellular | 2.1.2.1 | Thal_0446 or Thal_0181 or MetaCyc_GHKY_454_MONOMER | -
MNXR55550_i: S-aminomethyldihydrolipoylprotein:(6S)-tetrahydrofolate aminomethyltransferase (ammonia-forming) | NH4(+) + dihydrolipoylprotein + (6R)-5,10-methylenetetrahydrofolate ⇌ (6S)-5,6,7,8-tetrahydrofolate + S(8)-aminomethyldihydrolipoylprotein | intracellular | 2.1.2.10 | Thal_0181 or Thal_0446 | -
MNXR15637_i: R04326 | H2O + N(1)-(5-phospho-D-ribosyl)glycinamide(1-) + (6R)-5,10-methenyltetrahydrofolate ⇌ 2 H(+) + N(2)-formyl-N(1)-(5-phospho-D-ribosyl)glycinamide(2-) + (6S)-5,6,7,8-tetrahydrofolate | intracellular | 2.1.2.2 | Thal_0389 | -
MNXR55425_i: 10-Formyltetrahydrofolate:L-methionyl-tRNA N-formyltransferase | (6S)-5,6,7,8-tetrahydrofolate + N-formylmethionyl-tRNA(fMet) ⇌ 10-formyltetrahydrofolate(2-) + Met-tRNA(Met) | intracellular | 2.1.2.9 | Thal_0871 | -
MNXR3641_i: 5,10-Methenyltetrahydrofolate 5-hydrolase (decyclizing) | H2O + (6R)-5,10-methenyltetrahydrofolate ⇌ H(+) + 10-formyltetrahydrofolate(2-) | intracellular | 3.5.4.9, 6.3.4.3 | Thal_0342 or MetaCyc_GHKY_349_MONOMER | -
MNXR2319_i: Formate:tetrahydrofolate ligase (ADP-forming) | ATP + formate + (6S)-5,6,7,8-tetrahydrofolate ⇌ 10-formyltetrahydrofolate(2-) + ADP + phosphate | intracellular | 3.5.4.9, 6.3.4.3 | Thal_0389 or Thal_1582 or MetaCyc_GHKY_349_MONOMER | -
MNXR2317_i: 10-Formyltetrahydrofolate amidohydrolase | H2O + 10-formyltetrahydrofolate(2-) ⇌ H(+) + formate + (6S)-5,6,7,8-tetrahydrofolate | intracellular | 3.5.1.10 | MetaCyc_GHKY_397_MONOMER | -
MNXR14750_i: 5,10-Methylenetetrahydrofolate:D-alanine 2-hydroxymethyltransferase | D-alanine zwitterion + (6R)-5,10-methylenetetrahydrofolate + H2O ⇌ 2-methylserine zwitterion + (6S)-5,6,7,8-tetrahydrofolate | intracellular | 2.1.2.7 | Thal_0181 or Thal_0446 | -
MNXR3643_i: 5,10-methylenetetrahydrofolate:NAD+ oxidoreductase | (6R)-5,10-methylenetetrahydrofolate + NAD(+) ⇌ NADH(2-) + (6R)-5,10-methenyltetrahydrofolate | intracellular | 1.5.1.15, 1.5.1.5 | Thal_0342 or MetaCyc_GHKY_349_MONOMER | -
MNXR3642_i: 5,10-methylenetetrahydrofolate:NADP+ oxidoreductase | (6R)-5,10-methylenetetrahydrofolate + NADP(+) ⇌ (6R)-5,10-methenyltetrahydrofolate + NADPH | intracellular | 1.5.1.5 | Thal_0342 or MetaCyc_GHKY_349_MONOMER | -
MNXR55443_i: 5-Formyltetrahydrofolate cyclo-ligase (ADP-forming) | H(+) + ATP + 5-Formyltetrahydrofolate ⇌ H(+) + (6R)-5,10-methenyltetrahydrofolate + ADP + phosphate | intracellular | 6.3.3.2 | Thal_0219 | -
MNXR55428_i: S-Aminomethyldihydrolipoylprotein:(6S)-tetrahydrofolate aminomethyltransferase (ammonia-forming) | H2O + (6R)-5,10-methenyltetrahydrofolate ⇌ H(+) + 5-Formyltetrahydrofolate | intracellular | 2.1.2.10 | Thal_0181 | -

Genes: Thal_0389, Thal_1582, MetaCyc_GHKY_397_MONOMER, MetaCyc_GHKY_1631_MONOMER, Thal_0890, MetaCyc_GHKY_918_MONOMER, Thal_0446, Thal_0181, MetaCyc_GHKY_454_MONOMER, Thal_0525, MetaCyc_GHKY_534_MONOMER, Thal_0342, MetaCyc_GHKY_349_MONOMER, Thal_0219, Thal_0871, Thal_1474